ATP-driven transport in an organism or community that the file does not name
Subsystem of bin_101 (msysbio/microbetag), a genome-scale metabolic model of an organism or community that the file does not name. It holds 11 reactions and 10 genes.
The model file names no subsystems; reactions are grouped by the subsystem or pathway that their identifiers have in BiGG, VMH, KEGG or MetaCyc, so a group may be only a fragment of its pathway.

1. L-arginine transport via ABC system, EC 3.6.3.21
   L-Arginine [extracellular space] + ATP [cytosol] + H2O [cytosol] → ADP [cytosol] + L-Arginine [cytosol] + H+ [cytosol] + Phosphate [cytosol]
   Genes: c_000000006615_12 or c_000000006615_13 or (c_000000006615_12 and c_000000006615_13)
   Rhea 29879, 29880; MetaNetX MNXR95952

2. L-asparagine transport via ABC system
   L-Asparagine [extracellular space] + ATP [cytosol] + H2O [cytosol] → ADP [cytosol] + L-Asparagine [cytosol] + H+ [cytosol] + Phosphate [cytosol]
   Genes: c_000000006615_12 or c_000000006615_13
   MetaNetX MNXR96065

3. Glycine transport via ABC system
   ATP [cytosol] + Glycine [extracellular space] + H2O [cytosol] → ADP [cytosol] + Glycine [cytosol] + H+ [cytosol] + Phosphate [cytosol]
   Genes: c_000000006615_12 or c_000000006615_13
   MetaNetX MNXR100367

4. L-lysine transport via ABC system, EC 3.6.3.21
   ATP [cytosol] + H2O [cytosol] + L-Lysine [extracellular space] → ADP [cytosol] + H+ [cytosol] + L-Lysine [cytosol] + Phosphate [cytosol]
   Genes: c_000000006615_12 or c_000000006615_13
   Rhea 29887, 29888; MetaNetX MNXR101265

5. NAabc
   ATP [cytosol] + H2O [cytosol] + Sodium [extracellular space] → ADP [cytosol] + H+ [cytosol] + Sodium [cytosol] + Phosphate [cytosol]
   Genes: c_000000004947_40 or c_000000004947_41

6. NO3abc
   ATP [cytosol] + H2O [cytosol] + Nitrate [extracellular space] → ADP [cytosol] + H+ [cytosol] + Nitrate [cytosol] + Phosphate [cytosol]
   Genes: c_000000026983_6 or c_000000026983_7

7. PHEabc
   ATP [cytosol] + H2O [cytosol] + L-Phenylalanine [extracellular space] → ADP [cytosol] + H+ [cytosol] + L-Phenylalanine [cytosol] + Phosphate [cytosol]
   Genes: c_000000006615_12 or c_000000006615_13

8. L-serine transport via ABC system
   ATP [cytosol] + H2O [cytosol] + L-Serine [extracellular space] → ADP [cytosol] + H+ [cytosol] + Phosphate [cytosol] + L-Serine [cytosol]
   Genes: c_000000006615_12 or c_000000006615_13
   MetaNetX MNXR104351

9. L-threonine transport via ABC system
   ATP [cytosol] + H2O [cytosol] + L-Threonine [extracellular space] → ADP [cytosol] + H+ [cytosol] + Phosphate [cytosol] + L-Threonine [cytosol]
   Genes: c_000000006615_12 or c_000000006615_13 or (c_000000004142_14 and c_000000004142_15 and c_000000004142_16 and c_000000004142_17)
   MetaNetX MNXR104849

10. TRPabc
   ATP [cytosol] + H2O [cytosol] + L-Tryptophan [extracellular space] → ADP [cytosol] + H+ [cytosol] + Phosphate [cytosol] + L-Tryptophan [cytosol]
   Genes: c_000000006615_12 or c_000000006615_13

11. TYRabc
   ATP [cytosol] + H2O [cytosol] + L-Tyrosine [extracellular space] → ADP [cytosol] + H+ [cytosol] + Phosphate [cytosol] + L-Tyrosine [cytosol]
   Genes: c_000000006615_12 or c_000000006615_13

Genes: c_000000006615_12, c_000000006615_13, c_000000004947_40, c_000000004947_41, c_000000026983_6, c_000000026983_7, c_000000004142_14, c_000000004142_15, c_000000004142_16, c_000000004142_17